One subsystem of blankName (saracardoso/Metabolic_Models), a genome-scale metabolic model of Homo sapiens: 53 reactions and 68 genes.

1. MAR05407, EC 4.2.1.1
   CO2 + H2O => carbonate  (extracellular)
   Genes: CA12 or CA2 or CA9 or CA14 or CA6 or CA1 or NAE1 or CA3 or CA4 or CA7 or CA5B or CA5A or CA8 or CA13
   Evidence: PMID 10938543, 11493685, 12713833, 12747791, 14640555, 17259996, 17504134, 17826101, 7011879, 7672338
   KEGG R00132; MetaNetX MNXR100482 Closed in the default model.

2. MAR05409
   carbonate => H+ + HCO3-  (extracellular) Closed in the default model.

3. MAR03955, EC 4.2.1.1
   CO2 + H2O => H+ + HCO3-  (cytosol)
   Genes: CA12 or CA2 or CA9 or CA14 or CA6 or CA1 or NAE1 or CA3 or CA4 or CA7 or CA5B or CA5A or CA8 or CA13
   Rhea 10750, 10748; KEGG R10092; MetaNetX MNXR100482 Closed in the default model.

4. MAR08749
   H+ + HCO3- => carbonate  (cytosol)
   MetaNetX MNXR100483 Closed in the default model.

5. MAR03984, EC 1.11.1.6
   2 H2O2 => 2 H2O + O2  (peroxisome)
   Genes: CAT or ABTB2
   Evidence: PMID 12054464, 1657986
   Rhea 20310, 20309; KEGG R00009; MetaNetX MNXR96455

6. MAR04201, EC 1.11.1.6, 1.11.1.7
   H2O2 + methanol => formaldehyde + 2 H2O  (cytosol)
   Genes: PRDX6 or EPX or CAT or PXDN or PXDNL or LPO
   Evidence: PMID 12054464
   Rhea 30692, 30691; KEGG R00602; MetaNetX MNXR103159 Closed in the default model.

7. MAR04202, EC 1.1.1.244
   methanol + NAD+ => formaldehyde + H+ + NADH  (cytosol)
   Genes: ADHFE1 or ADH6 or PTGR3 or ADH1A or ADH7 or ADH1B or ADH5 or ADH4 or ADH1C
   Rhea 19402, 19401; KEGG R00605; MetaNetX MNXR95708 Closed in the default model.

8. MAR05127
   NH4+ => H+ + NH3  (cytosol) Closed in the default model.

9. MAR05128
   NH4+ => H+ + NH3  (extracellular)
   MetaNetX MNXR98786 Closed in the default model.

10. MAR05363, EC 3.6.1.25
   H2O + triphosphate => H+ + Pi + PPi  (cytosol)
   Evidence: PMID 11278456
   KEGG R00138; MetaNetX MNXR103069

11. MAR05406, EC 4.2.1.1
   CO2 + H2O => carbonate  (cytosol)
   Genes: CA12 or CA2 or CA9 or CA14 or CA6 or CA1 or NAE1 or CA3 or CA4 or CA7 or CA5B or CA5A or CA8 or CA13
   Evidence: PMID 10938543, 11493685, 12713833, 12747791, 14640555, 17259996, 17504134, 17826101, 7011879, 7672338
   KEGG R00132; MetaNetX MNXR100482 Closed in the default model.

12. MAR07794
   H2O + PPi => H+ + 2 Pi  (nucleus)
   Genes: LHPP or PPA2 or PRUNE1 or PPA1
   Rhea 24577, 24576; KEGG R00004; MetaNetX MNXR100808 Closed in the default model.

13. MAR08617
   H2O + triphosphate => H+ + Pi + PPi  (mitochondria)
   KEGG R00138; MetaNetX MNXR103069

14. MAR08750
   H+ + HCO3- => carbonate  (mitochondria)
   MetaNetX MNXR100483 Closed in the default model.

15. MAR08751, EC 4.2.1.1
   CO2 + H2O => carbonate  (mitochondria)
   Genes: CA5B or CA5A
   KEGG R00132; MetaNetX MNXR100482 Closed in the default model.

16. MAR08752, EC 1.11.1.7, 1.11.1.8, 1.11.2.2
   H2O2 + methanol => formaldehyde + 2 H2O  (lysosome)
   Genes: MPO or TPO or PRDX6 or EPX or LPO
   Rhea 30692, 30691; MetaNetX MNXR103159 Closed in the default model.

17. Thioredoxin (Ubiquinone 10) Reductase (NADPH), EC 1.8.1.9
   H+ + NADPH + ubiquinone => NADP+ + ubiquinol  (cytosol)
   Genes: TXNRD1
   Evidence: PMID 12435734, 8577704, 8999974
   MetaNetX MNXR104922 Closed in the default model.

18. Thioredoxin (Ubiquinone 10) Reductase (NADH), EC 1.8.1.9
   H+ + NADH + ubiquinone => NAD+ + ubiquinol  (cytosol)
   Genes: TXNRD1
   Evidence: PMID 12435734, 8577704, 8999974
   MetaNetX MNXR104923 Closed in the default model.

19. Steroyl Coenzyme A, Hydrogen-Donor:Oxygen Oxidoreductase Polyunsaturated Fatty Acid Biosynthesis, EC 1.14.19.1
   2 ferrocytochrome B5 + 2 H+ + O2 + palmitoyl-CoA => 2 ferricytochrome B5 + 2 H2O + palmitoleoyl-CoA  (cytosol)
   Genes: SCD or SCD5
   Evidence: PMID 15907797, 17530838, 18286258 Closed in the default model.

20. Steroyl Coenzyme A, Hydrogen-Donor:Oxygen Oxidoreductase Polyunsaturated Fatty Acid Biosynthesis, EC 1.14.19.1
   2 ferrocytochrome B5 + 2 H+ + O2 + stearoyl-CoA => 2 ferricytochrome B5 + 2 H2O + oleoyl-CoA  (cytosol)
   Genes: SCD or SCD5
   Evidence: PMID 15907797, 17530838, 18286258 Closed in the default model.

21. 2-Amino-4-Hydroxy-6- (Erythro-1, 2, 3-Trihydroxypropyl) Dihydropteridine Triphosphate Phosphohydrolase (Alkaline Optimum), EC 3.1.3.1
   3 H2O + 6-[(1S,2R)-1,2-dihydroxy-3-triphosphooxypropyl]-7,8-dihydropterin => dihydroneopterin + 2 H+ + 3 Pi  (extracellular)
   Genes: ALPL
   Evidence: PMID 1730777
   MetaNetX MNXR95665 Closed in the default model.

22. 3, 4-Dihydroxymandelaldehyde:NAD+ Oxidoreductase Tyrosine Metabolism, EC 1.2.1.5
   H2O + NAD+ + 3,4-dihydroxymandelaldehyde => 2 H+ + NADH + 3,4-dihydroxymandelate  (mitochondria)
   Genes: ALDH3B1 or ALDH3A1 or ALDH3B2 or ALDH1A3
   Evidence: PMID 10424772, 11958479, 3466164
   MetaNetX MNXR94840 Closed in the default model.

23. 3, 4-Dihydroxymandelaldehyde:NADP+ Oxidoreductase Tyrosine Metabolism, EC 1.2.1.5
   H2O + NADP+ + 3,4-dihydroxymandelaldehyde => 2 H+ + NADPH + 3,4-dihydroxymandelate  (mitochondria)
   Genes: ALDH3B1 or ALDH3A1 or ALDH3B2 or ALDH1A3
   Evidence: PMID 11790142, 12604221
   MetaNetX MNXR94841 Closed in the default model.

24. 3-Methoxy-4-Hydroxyphenylacetaldehyde:NAD+ Oxidoreductase Tyrosine Metabolism, EC 1.2.1.5
   H2O + NAD+ + 3-methoxy-4-hydroxyphenylacetaldehyde => 2 H+ + NADH + homovanillate  (mitochondria)
   Genes: ALDH3B1 or ALDH3A1 or ALDH3B2 or ALDH1A3
   Evidence: PMID 17379813, 18621017
   MetaNetX MNXR94912 Closed in the default model.

25. 3-Methoxy-4-Hydroxyphenylacetaldehyde:NADP+ Oxidoreductase Tyrosine Metabolism, EC 1.2.1.5
   H2O + NADP+ + 3-methoxy-4-hydroxyphenylacetaldehyde => 2 H+ + NADPH + homovanillate  (mitochondria)
   Genes: ALDH3B1 or ALDH3A1 or ALDH3B2 or ALDH1A3
   Evidence: PMID 1898068
   MetaNetX MNXR105380 Closed in the default model.

26. 3-Methoxy-4-Hydroxyphenylglycolaldehyde:NAD+ Oxidoreductase Tyrosine Metabolism, EC 1.2.1.5
   H2O + NAD+ + 3-methoxy-4-hydroxyphenylglycolaldehyde => 2 H+ + NADH + vanillylmandelate  (mitochondria)
   Genes: ALDH3B1 or ALDH3A1 or ALDH3B2 or ALDH1A3
   Evidence: PMID 17379813, 18621017
   MetaNetX MNXR94928 Closed in the default model.

27. 3-Methoxy-4-Hydroxyphenylglycolaldehyde:NADP+ Oxidoreductase Tyrosine Metabolism, EC 1.2.1.5
   H2O + NADP+ + 3-methoxy-4-hydroxyphenylglycolaldehyde => 2 H+ + NADPH + vanillylmandelate  (mitochondria)
   Genes: ALDH3B1 or ALDH3A1 or ALDH3B2 or ALDH1A3
   Evidence: PMID 17379813, 18621017
   MetaNetX MNXR94929 Closed in the default model.

28. Uroporphyrinogen I Carboxy-Lyase, EC 4.1.1.37
   4 H+ + uroporphyrinogen I <=> 4 CO2 + coproporphyrinogen I  (extracellular)
   Genes: UROD
   Evidence: PMID 17360334
   Rhea 31242, 31239; MetaNetX MNXR105381

29. Sterol O-Acyltransferase, EC 2.3.1.26
   cholesterol + (2E)-hexadecenoyl-CoA => cholesterol-ester-palmn + CoA  (endoplasmic reticulum)
   Genes: SOAT1 or SOAT2
   Evidence: PMID 2760547, 7822296, 9242919
   MetaNetX MNXR105439 Closed in the default model.

30. Glycerol-3-Phosphate 1-O-Acyltransferase, EC 2.3.1.15
   sn-glycerol-3-phosphate + (2E)-hexadecenoyl-CoA => 1-acylglycerol-3P-palmn + CoA  (cytosol)
   Genes: GPAT3 or GPAT4
   Evidence: PMID 12573444, 17170135, 17389595

31. D-Galactosyl-N-Acetyl-D-Galactosaminyl- (N-Acetylneuraminyl)-D- Galactosyl-D-Glucosylceramide Galactohydrolase, EC 3.2.1.23
   H2O + GM1 => galactose + GM2  (extracellular)
   Genes: GLB1
   Evidence: PMID 12133002, 4475632, 5810070
   MetaNetX MNXR105471 Closed in the default model.

32. Acyl-CoA Oxidase, EC 1.3.3.6
   butyryl-CoA + ubiquinone => crotonyl-CoA + ubiquinol  (mitochondria)
   Genes: ACOX3 or ACOX1
   Evidence: PMID 17603022, 1774065, 3597357, 6240978, 7876265 Closed in the default model.

33. Long-Chain-Acyl Coenzyme A Dehydrogenase, EC 2.3.1.86
   gamma-linolenoyl-CoA + 4 H+ + 2 malonyl-CoA + 2 NADPH + 2 O2 => 4 CO2 + 2 CoA + dihomo-gamma-linolenoyl-CoA + 2 H2O + 2 NADP+  (endoplasmic reticulum)
   MetaNetX MNXR105476 Closed in the default model.

34. Dihydrolipoyl Dehydrogenase, EC 1.8.1.4
   H+ + H2O2 + thiocyanate <=> H2O + hypothiocyanite  (extracellular)
   Genes: LPO
   Evidence: PMID 11013238, 9665099
   MetaNetX MNXR103471

35. RE0936E
   H2O + beta-casomorphin => isoleucine + beta-casomorphin (1-6)  (extracellular)
   Genes: ACE2
   Evidence: PMID 10969042, 11815627
   MetaNetX MNXR103492 Closed in the default model.

36. RE0937E, EC 3.1.6.2
   H2O + neocasomorphin => isoleucine + neocasomorphin (1-5)  (extracellular)
   Genes: ACE2
   Evidence: PMID 10969042, 11815627
   MetaNetX MNXR103493 Closed in the default model.

37. RE0938E
   H2O + apelin-13 => phenylalanine + apelin-(1-12)  (extracellular)
   Genes: ACE2
   Evidence: PMID 10969042, 11384769, 11815627
   MetaNetX MNXR103494 Closed in the default model.

38. Peroxidase, EC 1.11.1.7
   3 H2O2 + 2 Cyanosulfurous Acid Anion => 6 H+ + 2 H2O + 2 sulfite + 2 Cyanate  (extracellular)
   Genes: LPO
   Evidence: PMID 11013238

39. 2',3'-Cyclic-Nucleotide 3'-Phosphodiesterase, EC 3.1.4.37
   H2O + 2,3-cyclic-UMP <=> H+ + 3-UMP  (extracellular)
   Genes: CNP
   Evidence: PMID 12225906
   MetaNetX MNXR94723

40. Chymase, EC 3.4.21.39
   2 H2O + kinetensin => leucine + phenylalanine + kinetensin 1-7  (extracellular)
   Genes: CMA1
   Evidence: PMID 1800960
   MetaNetX MNXR103643 Closed in the default model.

41. Carboxypeptidase A, EC 3.4.17.1
   H2O + kinetensin => leucine + kinetensin 1-8  (extracellular)
   Genes: CPA1 or CPA2 or CPA5 or CPA6
   Evidence: PMID 1800960
   MetaNetX MNXR103644 Closed in the default model.

42. Carboxypeptidase A, EC 3.4.17.1
   H2O + neuromedin N => leucine + neuromedin N(1-4)  (extracellular)
   Genes: CPA1 or CPA2 or CPA5 or CPA6
   Evidence: PMID 1309362
   MetaNetX MNXR103646 Closed in the default model.

43. Peptidyl-Dipeptidase A, EC 3.4.15.1
   H2O + N-acetyl-seryl-aspartyl-lysyl-proline => N-acetyl-seryl-aspartate + lysyl-proline  (extracellular)
   Genes: ACE2 or ACE
   Evidence: PMID 11244003
   MetaNetX MNXR103678 Closed in the default model.

44. Peroxidase, EC 1.11.1.7
   chloride + H+ + H2O2 <=> H2O + hypochlorite  (extracellular)
   Genes: LPO
   Evidence: PMID 10753880
   MetaNetX MNXR103687

45. Peroxidase, EC 1.11.1.7
   H+ + nitrite + hypochlorite <=> H2O + nitryl-chloride  (extracellular)
   Genes: LPO
   Evidence: PMID 9450756
   MetaNetX MNXR103688

46. Beta-Glucuronidase, EC 3.2.1.31
   H2O + gamma-CEHC-glucuronide <=> H+ + glucuronate + gamma-carboxyethyl-hydroxychroman  (extracellular)
   Genes: KL
   Evidence: PMID 10191290
   MetaNetX MNXR103697

47. Beta-Glucuronidase, EC 3.2.1.31
   H2O + alpha-CEHC-glucuronide => H+ + glucuronate + 3-carboxy-alpha-chromanol  (extracellular)
   Genes: KL
   Evidence: PMID 10191290, 10690708, 11087858, 11818531
   MetaNetX MNXR103888 Closed in the default model.

48. P-Cresol Sulfate Formation from P-Cresol
   PAPS + P-Cresol => PAP + P-Cresol Sulfate  (cytosol)
   Genes: SULT1A1
   Evidence: PMID 19667173, 22306194 Closed in the default model.

49. Oxaloacetate Decarboxylase
   H+ + OAA => CO2 + pyruvate  (cytosol)
   Rhea 15642, 15641; MetaNetX MNXR102097 Closed in the default model.

50. Transport of De-Fuc Form of Pa6, Lysosomal
   de-Fuc form of PA6 (wo peptide linkage) [cytosol] <=> de-Fuc form of PA6 (wo peptide linkage) [lysosome]

51. 2-Deoxyuridine 5-Diphosphate:Oxidized-Thioredoxin 2-Oxidoreductase, EC 1.17.4.1
   dADP + H2O + oxidized thioredoxin => ADP + thioredoxin  (mitochondria)
   Genes: (RRM2B and TXN2 and RRM1 and RRM2) or (RRM2B and TXN and RRM1 and RRM2)
   Evidence: PMID 5553404, 5671058

52. NADPH:Oxidized-Thioredoxin Oxidoreductase, EC 1.8.1.9
   NADP+ + thioredoxin => H+ + NADPH + oxidized thioredoxin  (mitochondria)
   Genes: TXNRD2 or TXNRD1
   Evidence: PMID 5553404, 5671058

53. 2-Deoxyuridine 5-Diphosphate:Oxidized-Thioredoxin 2-Oxidoreductase, EC 1.17.4.1
   dGDP + H2O + oxidized thioredoxin => GDP + thioredoxin  (mitochondria)
   Genes: (RRM2B and TXN2 and RRM1 and RRM2) or (RRM2B and TXN and RRM1 and RRM2)
   Evidence: PMID 5553404, 5671058

Genes: CA12, CA2, CA9, CA14, CA6, CA1, NAE1, CA3, CA4, CA7, CA5B, CA5A, CA8, CA13, CAT, ABTB2, PRDX6, EPX, PXDN, PXDNL, LPO, ADHFE1, ADH6, PTGR3, ADH1A, ADH7, ADH1B, ADH5, ADH4, ADH1C, LHPP, PPA2, PRUNE1, PPA1, MPO, TPO, TXNRD1, SCD, SCD5, ALPL, ALDH3B1, ALDH3A1, ALDH3B2, ALDH1A3, UROD, SOAT1, SOAT2, GPAT3, GPAT4, GLB1, RRM2B, TXN2, RRM1, RRM2, TXN, TXNRD2, ACOX3, ACOX1, ACE2, CNP, CMA1, CPA1, CPA2, CPA5, CPA6, ACE, KL, SULT1A1

Subsystem: Miscellaneous